# Degradation of aromatic compounds - Serratia fonticola DSM 4576
KEGG pathway sfw01220
Organism: Serratia fonticola DSM 4576 (Prokaryotes > Bacteria > Enterobacteria > Serratia)
Derived from the reference map by orthology, which does not show that the pathway is active here.
Class: Pathway map

Trans-cinnamate degradation, trans-cinnamate => acetyl-CoA (module M00545, complete in this genome)
1) trans-Cinnamate => cis-3-(3-Carboxyethenyl)-3,5-cyclohexadiene-1,2-diol. trans-Cinnamate + Oxygen + NADH + H+ <=> cis-3-(3-Carboxyethenyl)-3,5-cyclohexadiene-1,2-diol + NAD+ (R06783, EC 1.14.12.19). Catalysed by 3-phenylpropionate/trans-cinnamate dioxygenase ferredoxin reductase component: WN53_02595, WN53_15160; 3-phenylpropionate/trans-cinnamate dioxygenase subunit alpha: WN53_15140; 3-phenylpropionate/trans-cinnamate dioxygenase subunit beta: WN53_15145; 3-phenylpropionate/trans-cinnamate dioxygenase ferredoxin component: WN53_15150.
2) cis-3-(3-Carboxyethenyl)-3,5-cyclohexadiene-1,2-diol => trans-2,3-Dihydroxycinnamate. cis-3-(3-Carboxyethenyl)-3,5-cyclohexadiene-1,2-diol + NAD+ <=> trans-2,3-Dihydroxycinnamate + NADH + H+ (R06785, EC 1.3.1.87). Catalysed by 2,3-dihydroxy-2,3-dihydrophenylpropionate dehydrogenase: WN53_15155.
3) From the substrate of step 1: trans-Cinnamate => trans-3-Hydroxycinnamate. Reaction R06781. No gene is listed for this step.
4) trans-3-Hydroxycinnamate => trans-2,3-Dihydroxycinnamate. Reaction R06787. No gene is listed for this step.
5) trans-2,3-Dihydroxycinnamate => 2-Hydroxy-6-ketononatrienedioate. trans-2,3-Dihydroxycinnamate + Oxygen <=> 2-Hydroxy-6-ketononatrienedioate (R06788, EC 1.13.11.16). Catalysed by 2,3-dihydroxyphenylpropionate 1,2-dioxygenase: mhpB (WN53_15165).
6) 2-Hydroxy-6-ketononatrienedioate => 2-Hydroxy-2,4-pentadienoate. 2-Hydroxy-6-ketononatrienedioate + H2O <=> 2-Hydroxy-2,4-pentadienoate + Fumarate (R06789, EC 3.7.1.14). Catalysed by 2-hydroxy-6-oxonona-2,4-dienedioate hydrolase: WN53_15170.
7) 2-Hydroxy-2,4-pentadienoate => 4-Hydroxy-2-oxopentanoate. 2-Hydroxy-2,4-pentadienoate + H2O <=> 4-Hydroxy-2-oxopentanoate (R02601, EC 4.2.1.80). Catalysed by 2-keto-4-pentenoate hydratase: WN53_15175.
8) 4-Hydroxy-2-oxopentanoate => Acetaldehyde. Acetaldehyde + Pyruvate <=> 4-Hydroxy-2-oxopentanoate (R00750, EC 4.1.3.39). Catalysed by 4-hydroxy 2-oxovalerate aldolase: WN53_15185.
9) Acetaldehyde => Acetyl-CoA. Acetaldehyde + CoA + NAD+ <=> Acetyl-CoA + NADH + H+ (R00228, EC 1.2.1.10). Catalysed by acetaldehyde dehydrogenase / alcohol dehydrogenase: WN53_22245; acetaldehyde dehydrogenase: WN53_15180.

Homoprotocatechuate degradation, homoprotocatechuate => 2-oxohept-3-enedioate (module M00533, complete in this genome)
1) 3,4-Dihydroxyphenylacetate => 2-Hydroxy-5-carboxymethylmuconate semialdehyde. 3,4-Dihydroxyphenylacetate + Oxygen <=> 2-Hydroxy-5-carboxymethylmuconate semialdehyde (R03303, EC 1.13.11.15). Catalysed by 3,4-dihydroxyphenylacetate 2,3-dioxygenase: WN53_11480.
2) 2-Hydroxy-5-carboxymethylmuconate semialdehyde => 5-Carboxymethyl-2-hydroxymuconate. 2-Hydroxy-5-carboxymethylmuconate semialdehyde + NAD+ + H2O <=> 5-Carboxymethyl-2-hydroxymuconate + NADH + H+ (R04418, EC 1.2.1.60). Catalysed by 5-carboxymethyl-2-hydroxymuconic-semialdehyde dehydrogenase: WN53_11475.
3) 5-Carboxymethyl-2-hydroxymuconate <=> 5-Carboxy-2-oxohept-3-enedioate (R04379, EC 5.3.3.10). Catalysed by 5-carboxymethyl-2-hydroxymuconate isomerase: WN53_11485.
4) 5-Carboxy-2-oxohept-3-enedioate => 2-Hydroxyhepta-2,4-dienedioate. 5-Carboxy-2-oxohept-3-enedioate <=> 2-Hydroxyhepta-2,4-dienedioate + CO2 (R04380, EC 4.1.1.68). Catalysed by 5-oxopent-3-ene-1,2,5-tricarboxylate decarboxylase / 2-hydroxyhepta-2,4-diene-1,7-dioate isomerase: WN53_11465, WN53_11470.
5) 2-Hydroxyhepta-2,4-dienedioate => 2-Oxohept-3-enedioate. 2-Oxohept-3-enedioate <=> 2-Hydroxyhepta-2,4-dienedioate (R04134, EC 5.3.3.-). Catalysed by 5-oxopent-3-ene-1,2,5-tricarboxylate decarboxylase / 2-hydroxyhepta-2,4-diene-1,7-dioate isomerase: WN53_11465, WN53_11470.

Further reactions
* 2-Hydroxymuconate <=> gamma-Oxalocrotonate (R03966, EC 5.3.2.6). Catalysed by 4-oxalocrotonate tautomerase: WN53_06755.
* 2-Hydroxy-5-methyl-cis,cis-muconate <=> 2-Oxo-5-methyl-cis-muconate (R05389, EC 5.3.2.6). Catalysed by 4-oxalocrotonate tautomerase: WN53_06755.
* Succinate + 2-Hydroxy-2,4-pentadienoate => 2-Hydroxy-6-oxonona-2,4-diene-1,9-dioate. 2-Hydroxy-2,4-pentadienoate + Succinate <=> 2-Hydroxy-6-oxonona-2,4-diene-1,9-dioate + H2O (R02603, EC 3.7.1.14). Catalysed by 2-hydroxy-6-oxonona-2,4-dienedioate hydrolase: WN53_15170.
* 3-Carboxy-cis,cis-muconate => 2-Carboxy-2,5-dihydro-5-oxofuran-2-acetate. 2-Carboxy-2,5-dihydro-5-oxofuran-2-acetate <=> 3-Carboxy-cis,cis-muconate (R03307, EC 5.5.1.2). Catalysed by 3-carboxy-cis,cis-muconate cycloisomerase: WN53_00635.
* Phenol => 4-Hydroxybenzoate. 4-Hydroxybenzoate <=> Phenol + CO2 (R01238, EC 4.1.1.61). Catalysed by flavin prenyltransferase: WN53_25880.
* epsilon-Caprolactone => 6-Hydroxyhexanoic acid. epsilon-Caprolactone + H2O <=> 6-Hydroxyhexanoic acid (R03751, EC 3.1.1.17). Catalysed by gluconolactonase: WN53_21575.
* 3-(2,3-Dihydroxyphenyl)propanoate => 2-Hydroxy-6-oxonona-2,4-diene-1,9-dioate. 3-(2,3-Dihydroxyphenyl)propanoate + Oxygen <=> 2-Hydroxy-6-oxonona-2,4-diene-1,9-dioate (R04376, EC 1.13.11.16). Catalysed by 2,3-dihydroxyphenylpropionate 1,2-dioxygenase: mhpB.
* Phenylpropanoate => cis-3-(Carboxy-ethyl)-3,5-cyclo-hexadiene-1,2-diol. Phenylpropanoate + Oxygen + NADH + H+ <=> cis-3-(Carboxy-ethyl)-3,5-cyclo-hexadiene-1,2-diol + NAD+ (R06782, EC 1.14.12.19). Catalysed by 3-phenylpropionate/trans-cinnamate dioxygenase ferredoxin reductase component: WN53_02595, WN53_15160; 3-phenylpropionate/trans-cinnamate dioxygenase subunit alpha: WN53_15140; 3-phenylpropionate/trans-cinnamate dioxygenase subunit beta: WN53_15145; 3-phenylpropionate/trans-cinnamate dioxygenase ferredoxin component: WN53_15150.
* cis-3-(Carboxy-ethyl)-3,5-cyclo-hexadiene-1,2-diol => 3-(2,3-Dihydroxyphenyl)propanoate. cis-3-(Carboxy-ethyl)-3,5-cyclo-hexadiene-1,2-diol + NAD+ <=> 3-(2,3-Dihydroxyphenyl)propanoate + NADH + H+ (R06784, EC 1.3.1.87). Catalysed by 2,3-dihydroxy-2,3-dihydrophenylpropionate dehydrogenase: WN53_15155.
* 1-Hydroxymethylnaphthalene => 1-Naphthaldehyde. 1-Hydroxymethylnaphthalene + NAD+ <=> 1-Naphthaldehyde + NADH + H+ (R06917, EC 1.1.1.1). Catalysed by S-(hydroxymethyl)glutathione dehydrogenase / alcohol dehydrogenase: WN53_17015; acetaldehyde dehydrogenase / alcohol dehydrogenase: WN53_22245; alcohol dehydrogenase: WN53_00940.
* (2-Naphthyl)methanol => 2-Naphthaldehyde. (2-Naphthyl)methanol + NAD+ <=> 2-Naphthaldehyde + NADH + H+ (R06927, EC 1.1.1.1). Catalysed by S-(hydroxymethyl)glutathione dehydrogenase / alcohol dehydrogenase: WN53_17015; acetaldehyde dehydrogenase / alcohol dehydrogenase: WN53_22245; alcohol dehydrogenase: WN53_00940.

Modules complete in this genome
* Homoprotocatechuate degradation, homoprotocatechuate => 2-oxohept-3-enedioate (M00533)
* Trans-cinnamate degradation, trans-cinnamate => acetyl-CoA (M00545)
